De Novo Triacylglycerol Biosynthesis TG(20:0/i-14:0/i-24:0) (SMP0105684, PW106725)

Organism: Rattus norvegicus
Category: Metabolic

Summary:
A triglyceride (TG, triacylglycerol, TAG, or triacylglyceride) is an ester derived from glycerol and three fatty acids. Triglycerides are the main constituents of body fat in humans and other animals, as well as vegetable fat. They are also present in the blood to enable the bidirectional transference of adipose fat and blood glucose from the liver, and are a major component of human skin oils (Wikipedia). De novo biosynthesis of triglycerides is also known as the phosphatidic acid pathway, and it is mainly associated with the liver and adipose tissue. All membrane-localized enzymes are coloured dark green in the image. First, dihydroxyacetone phosphate (or glycerone phosphate) from glycolysis is used by the cytosolic enzyme glycerol-3-phosphate dehydrogenase [NAD(+)] to synthesize sn-glycerol 3-phosphate. Second, the mitochondrial outer membrane enzyme glycerol-3-phosphate acyltransferase esterifies an acyl-group to the sn-1 position of sn-glycerol 3-phosphate to form 1-acyl-sn-glycerol 3-phosphate (lysophosphatidic acid or LPA). The next three steps are localized to the endoplasmic reticulum membrane. The enzyme 1-acyl-sn-glycerol-3-phosphate acyltransferase converts LPA into phosphatidic acid (1,2-diacyl-sn-glycerol 3-phosphate) by esterifying an acyl-group to the sn-2 position of the glycerol backbone. Next, magnesium-dependent phosphatidate phosphatase catalyzes the conversion of phosphatidic acid into diacylglycerol. Last, the enzyme diacylglycerol O-acyltransferase synthesizes triacylglycerol from diacylglycerol and a fatty acyl-CoA.

Reactions and transport:
1. NADH + Dihydroxyacetone phosphate + Hydrogen Ion => NAD + Glycerol 3-phosphate; enzyme: Glycerol-3-phosphate dehydrogenase [NAD(+)], cytoplasmic (Gpd1l)
2. Eicosanoyl-CoA + Glycerol 3-phosphate => Coenzyme A + LPA(20:0/0:0); enzyme: Glycerol-3-phosphate acyltransferase 2, mitochondrial (Gpat2)
3. Transport: LPA(20:0/0:0) [Mitochondrial Outer Membrane] => LPA(20:0/0:0) [Endoplasmic Reticulum Membrane]
4. LPA(20:0/0:0) + Isotetradecanoyl-CoA => Coenzyme A + PA(20:0/i-14:0); enzyme: 1-acylglycerol-3-phosphate O-acyltransferase 1
5. Water + PA(20:0/i-14:0) => DG(20:0/i-14:0/0:0) + Phosphate; enzyme: Lipin 2
6. Isotetracosanoyl-CoA + DG(20:0/i-14:0/0:0) => Coenzyme A + TG(20:0/i-14:0/i-24:0); enzyme: Diacylglycerol O-acyltransferase (Dgat1)

Linked pathways:
Glycolysis via Dihydroxyacetone phosphate

Proteins:
Glycerol-3-phosphate dehydrogenase [NAD(+)] (Gpd1l, D3ZAP9); Glycerol-3-phosphate acyltransferase 2, mitochondrial (Gpat2, D3ZI76); 1-acylglycerol-3-phosphate O-acyltransferase 1; Lipin 2; Diacylglycerol O-acyltransferase 1 (Dgat1, Q9ERM3)

Metabolites:
Coenzyme A; DG(20:0/i-14:0/0:0); Dihydroxyacetone phosphate; Eicosanoyl-CoA; Glycerol 3-phosphate; Hydrogen Ion; Isotetracosanoyl-CoA; Isotetradecanoyl-CoA; LPA(20:0/0:0); NAD; NADH; PA(20:0/i-14:0); Phosphate; TG(20:0/i-14:0/i-24:0); Water